A KEGG organism pathway
Organism: Pasteurella multocida 36950 (Prokaryotes > Bacteria > other Gammaproteobacteria > Pasteurella)
Projected from a reference pathway through KEGG orthologs, so not all of it need apply to this organism.

## Reactions
* Succinate + Quinone => Fumarate + Hydroquinone. Quinone + Succinate <=> Hydroquinone + Fumarate (R02164, EC 1.3.5.1). Catalysed by succinate dehydrogenase flavoprotein subunit: frdA (Pmu_11120); succinate dehydrogenase iron-sulfur subunit: frdB (Pmu_11130); succinate dehydrogenase subunit C: frdC (Pmu_11140).

This pathway is Oxidative phosphorylation - Pasteurella multocida 36950.
KEGG pathway pmp00190
Class: Metabolism > Energy metabolism

## Modules complete in this genome
* Fumarate reductase, prokaryotes (M00150)
* F-type ATPase, prokaryotes and chloroplasts (M00157)
